Glycolysis / Gluconeogenesis in an organism or community that the file does not name
Subsystem of AAA278O22 (joshamilton/Hamilton_acI_2017), a genome-scale metabolic model of an organism or community that the file does not name. It holds 10 reactions and 16 genes.
The model file names no subsystems; reactions are grouped by the subsystem or pathway that their identifiers have in BiGG, VMH, KEGG or MetaCyc, so a group may be only a fragment of its pathway.

reaction | equation | compartment | EC | gene rule | PMID
2-Phospho-D-glycerate hydro-lyase | 2-Phospho-D-glycerate <-> Phosphoenolpyruvate | cytosol | 4.2.1.11 | AAA278O22_CDS_2219 | -
ATP:pyruvate O2-phosphotransferase | Pyruvate <-> Phosphoenolpyruvate | cytosol | 2.7.1.40 | AAA278O22_CDS_2301 | -
(S)-Lactate:NAD+ oxidoreductase | L-Lactate <-> Pyruvate | cytosol | 1.1.1.27 | AAA278O22_CDS_2314 or AAA278O22_CDS_2345 | -
pyruvate:thiamin diphosphate acetaldehydetransferase | Pyruvate + TPP -> 2-Hydroxyethyl-ThPP | cytosol | 1.2.4.1, 2.2.1.6, 4.1.1.1 | (AAA278O22_CDS_1553 and AAA278O22_CDS_1552) or AAA278O22_CDS_1250 | -
2-(alpha-Hydroxyethyl)thiamine diphosphate:lipoamide | Lipoamide + 2-Hydroxyethyl-ThPP <-> TPP + S-Acetyldihydrolipoamide | cytosol | 1.2.4.1 | AAA278O22_CDS_1250 | -
acetyl-CoA:enzyme N6-(dihydrolipoyl)lysine S-acetyltransferase | Dihydrolipoamide <-> S-Acetyldihydrolipoamide | cytosol | 2.3.1.12 | AAA278O22_CDS_1502 or AAA278O22_CDS_1385 | -
Ethanol:NAD+ oxidoreductase | Ethanol <-> Acetaldehyde | cytosol | 1.1.1.1, 1.1.1.71 | AAA278O22_CDS_2031 or AAA278O22_CDS_1756 | -
Acetaldehyde:NAD+ oxidoreductase | Acetaldehyde -> Acetate | cytosol | 1.2.1.3, 1.2.1.5 | AAA278O22_CDS_1228 or AAA278O22_CDS_1258 or AAA278O22_CDS_1748 | -
2-Phospho-D-glycerate 2,3-phosphomutase | 2-Phospho-D-glycerate <-> 3-Phosphoglycerate | cytosol | 5.4.2.1, 5.4.2.11, 5.4.2.12 | AAA278O22_CDS_1696 | -
D-Glyceraldehyde-3-phosphate ketol-isomerase | Glyceraldehyde3-phosphate <-> Glycerone-phosphate | cytosol | 5.3.1.1 | AAA278O22_CDS_1211 | -